One subsystem of 1144317.0 (lanl/friendlyNets), a genome-scale metabolic model of Acidovorax sp. CF316: 4 reactions and 11 genes.
The model file names no subsystems; reactions are grouped by the subsystem or pathway that their identifiers have in BiGG, VMH, KEGG or MetaCyc, so a group may be only a fragment of its pathway.

- Benzamide + H2O -> Benzoate + NH3 in the cytosol. Acylamide aminohydrolase (EC 3.5.1.4), encoded by EJE49163.1.
- Vanillin + H2O + NAD <-> NADH + 2 H+ + Vanillate in the cytosol. vanillin:NAD oxidoreductase (EC 1.2.1.67), encoded by EJE50567.1.
- Vanillate + NADH + O2 + H+ -> Formaldehyde + H2O + NAD + Protocatechuate in the cytosol. vanillate:oxygen oxidoreductase (demethylating) (EC 1.14.13.82), encoded by EJE54304.1.
- 4-Nitrophenyl phosphate + H2O -> PNP + Phosphate in the cytosol. 4-Nitrophenyl phosphate phosphohydrolase (EC 3.1.3.1, 3.1.3.2, 3.1.3.41), encoded by EJE52809.1 or EJE50420.1 or EJE52256.1 or EJE49107.1 or EJE50419.1 or EJE53942.1 or EJE54126.1 or EJE51368.1.

Subsystem: Aminobenzoate degradation